Purine metabolism in Bacillus subtilis subsp. subtilis str. 168
Subsystem of Bacillus_subtilis_subsp._subtilis_str._168_SEED_model (yw595/SEED), a genome-scale metabolic model of Bacillus subtilis subsp. subtilis str. 168. It holds 59 reactions and 42 genes.
The model file names no subsystems; reactions are grouped by the subsystem or pathway that their identifiers have in BiGG, VMH, KEGG or MetaCyc, so a group may be only a fragment of its pathway.

1. ADPribose ribophosphohydrolase, EC 3.6.1.13
   H2O + ADPribose -> AMP + ribose-5-phosphate  (cytosol)
   Genes: peg.2366

2. 2',3'-Cyclic AMP 3'-nucleotidohydrolase, EC 3.1.4.16
   H2O + 2',3'-Cyclic AMP -> 3'-AMP  (cytosol)
   Genes: peg.784

3. 3'-Adenosine monophosphate phosphohydrolase, EC 3.1.3.6
   H2O + 3'-AMP -> Phosphate + H+ + Adenosine  (cytosol)
   Genes: peg.784

4. ATP:adenosine 5'-phosphotransferase, EC 2.7.1.74
   ATP + Adenosine <-> ADP + AMP  (cytosol)
   Genes: peg.14

5. Adenosine:orthophosphate ribosyltransferase, EC 2.4.2.1
   Phosphate + H+ + Adenosine <-> Adenine + Ribose 1-phosphate  (cytosol)
   Genes: (peg.2354) or (peg.1967)

6. Adenine aminohydrolase, EC 3.5.4.2
   H2O + H+ + Adenine -> NH3 + HYXN  (cytosol)
   Genes: peg.1454

7. IMP:pyrophosphate phosphoribosyltransferase, EC 2.4.2.8
   PRPP + HYXN -> PPi + IMP  (cytosol)
   Genes: peg.68

8. IMP:L-aspartate ligase (GDP-forming), EC 6.3.4.4
   GTP + L-Aspartate + IMP -> Phosphate + GDP + 2 H+ + Adenylosuccinate  (cytosol)
   Genes: peg.4048

9. N6-(1,2-Dicarboxyethyl)AMP AMP-lyase, EC 4.3.2.2
   Adenylosuccinate <-> AMP + Fumarate  (cytosol)
   Genes: peg.645

10. 1-(5'-Phosphoribosyl)-5-amino-4-(N-succinocarboxamide)-imidazole, EC 4.3.2.2
   SAICAR <-> Fumarate + AICAR  (cytosol)
   Genes: peg.645

11. 10-Formyltetrahydrofolate:5'-phosphoribosyl-5-amino-4-, EC 2.1.2.3
   10-Formyltetrahydrofolate + AICAR <-> Tetrahydrofolate + FAICAR  (cytosol)
   Genes: peg.653

12. 10-Formyltetrahydrofolate:5'-phosphoribosylglycinamide, EC 2.1.2.2
   10-Formyltetrahydrofolate + GAR <-> H+ + Tetrahydrofolate + N-Formyl-GAR  (cytosol)
   Genes: peg.652

13. 5'-Phosphoribosylformylglycinamide:L-glutamine amido-ligase, EC 6.3.5.3
   H2O + ATP + L-Glutamine + N-Formyl-GAR -> ADP + Phosphate + L-Glutamate + H+ + 5'-Phosphoribosylformylglycinamidine  (cytosol)
   Genes: (peg.647) or (peg.649) or (peg.648)

14. 2-(Formamido)-N1-(5-phosphoribosyl)acetamidine cyclo-ligase, EC 6.3.3.1
   ATP + 5'-Phosphoribosylformylglycinamidine <-> ADP + Phosphate + H+ + AIR  (cytosol)
   Genes: peg.651

15. IMP 1,2-hydrolase (decyclizing), EC 2.1.2.3, 3.5.4.10
   H2O + IMP <-> FAICAR  (cytosol)
   Genes: peg.653

16. IMP:NAD+ oxidoreductase, EC 1.1.1.205
   H2O + NAD + IMP <-> NADH + H+ + XMP  (cytosol)
   Genes: peg.9

17. Xanthosine-5'-phosphate:L-glutamine amido-ligase (AMP-forming), EC 6.3.5.2
   H2O + ATP + L-Glutamine + XMP -> PPi + AMP + L-Glutamate + H+ + GMP  (cytosol)
   Genes: peg.636

18. ATP:(d)GMP phosphotransferase, EC 2.7.4.8
   ATP + GMP <-> ADP + GDP  (cytosol)
   Genes: peg.1570

19. NADH:guanosine-5'-phosphate oxidoreductase(deaminating), EC 1.7.1.7
   NADPH + 2 H+ + GMP -> NADP + NH3 + IMP  (cytosol)
   Genes: peg.3219

20. Guanosine 5'-monophosphate phosphohydrolase, EC 3.1.3.5
   H2O + GMP -> Phosphate + H+ + Guanosine  (cytosol)
   Genes: peg.784

21. guanosine:orthophosphate ribosyltransferase, EC 2.4.2.15
   Phosphate + H+ + Guanosine <-> Guanine + Ribose 1-phosphate  (cytosol)
   Genes: (peg.2354) or (peg.1967)

22. Guanine aminohydrolase, EC 3.5.4.3
   H2O + H+ + Guanine -> NH3 + XAN  (cytosol)
   Genes: peg.1319

23. Xanthosine:orthophosphate ribosyltransferase, EC 2.4.2.-, 2.4.2.1
   Phosphate + H+ + Xanthosine <-> XAN + Ribose 1-phosphate  (cytosol)
   Genes: (peg.1967) or (peg.2354)

24. Xanthine:NAD+ oxidoreductase, EC 1.17.1.4
   H2O + NAD + HYXN <-> NADH + H+ + XAN  (cytosol)
   Genes: (peg.3253) or (peg.3256) or (peg.3255) or (peg.3257) or (peg.3254)

25. xanthine:NAD+ oxidoreductase, EC 1.17.1.4
   H2O + NAD + XAN <-> NADH + H+ + Urate  (cytosol)
   Genes: (peg.3256) or (peg.3257) or (peg.3254) or (peg.3255) or (peg.3253)

26. XMP:pyrophosphate phosphoribosyltransferase, EC 2.4.2.8
   PRPP + XAN -> PPi + XMP  (cytosol)
   Genes: peg.2212

27. Xanthosine 5'-phosphate phosphohydrolase, EC 3.1.3.5
   H2O + XMP -> Phosphate + H+ + Xanthosine  (cytosol)
   Genes: peg.784

28. inosine:orthophosphate ribosyltransferase, EC 2.4.2.15
   Phosphate + H+ + Inosine <-> HYXN + Ribose 1-phosphate  (cytosol)
   Genes: (peg.1967) or (peg.2354)

29. Deoxyinosine:orthophosphate ribosyltransferase, EC 2.4.2.4
   Phosphate + H+ + Deoxyinosine <-> HYXN + deoxyribose-1-phosphate  (cytosol)
   Genes: (peg.1967) or (peg.2354)

30. Deoxyadenosine:orthophosphate ribosyltransferase, EC 2.4.2.4
   Phosphate + H+ + Deoxyadenosine <-> Adenine + deoxyribose-1-phosphate  (cytosol)
   Genes: (peg.2354) or (peg.1967)

31. AMP:pyrophosphate phosphoribosyltransferase, EC 2.4.2.8
   PRPP + Adenine -> PPi + AMP  (cytosol)
   Genes: peg.2764

32. Deoxyguanosine:orthophosphate ribosyltransferase, EC 2.4.2.4
   Phosphate + H+ + Deoxyguanosine <-> Guanine + deoxyribose-1-phosphate  (cytosol)
   Genes: (peg.1967) or (peg.2354)

33. GMP:pyrophosphate phosphoribosyltransferase, EC 2.4.2.7
   PRPP + Guanine -> PPi + GMP  (cytosol)
   Genes: peg.68

34. 2',3'-Cyclic GMP 3'-nucleotidohydrolase, EC 3.1.4.16
   H2O + 2',3'-Cyclic GMP -> Gp  (cytosol)
   Genes: peg.784

35. Guanosine 3'-phosphate phosphohydrolase, EC 3.1.3.6
   H2O + Gp -> Phosphate + H+ + Guanosine  (cytosol)
   Genes: peg.784

36. ATP:AMP phosphotransferase, EC 2.7.4.3
   ATP + AMP <-> 2 ADP  (cytosol)
   Genes: peg.137

37. Allantoate amidinohydrolase, EC 3.5.3.4
   H2O + Allantoate <-> Urea + Ureidoglycolate  (cytosol)
   Genes: unknown gene

38. Urea amidohydrolase, EC 3.5.1.5
   H2O + 2 H+ + Urea -> CO2 + 2 NH3  (cytosol)
   Genes: peg.3671 and peg.3673 and peg.3672

39. Ureidoglycolate amidohydrolase (decarboxylating), EC 3.5.1.116, 3.5.3.19
   H2O + 2 H+ + Ureidoglycolate -> CO2 + 2 NH3 + Glyoxalate  (cytosol)
   Genes: unknown gene

40. 5-Phosphoribosylamine:pyrophosphate phosphoribosyltransferase, EC 2.4.2.14
   H2O + L-Glutamine + PRPP -> PPi + L-Glutamate + 5-Phosphoribosylamine  (cytosol)
   Genes: peg.650

41. 5-Phospho-D-ribosylamine:glycine ligase (ADP-forming), EC 6.3.4.13
   ATP + Glycine + 5-Phosphoribosylamine -> ADP + Phosphate + H+ + GAR  (cytosol)
   Genes: peg.654

42. ATP:GTP 3'-pyrophosphotransferase, EC 2.7.6.5
   ATP + GTP <-> AMP + Guanosine 5'-triphosphate,3'-diphosphate  (cytosol)
   Genes: peg.2763

43. ATP:nucleoside-diphosphate phosphatransferase, EC 2.7.4.6
   ATP + GDP <-> ADP + GTP  (cytosol)
   Genes: peg.2277

44. ATP:nucleoside-diphosphate phosphatransferase, EC 2.7.4.6
   ATP + IDP <-> ADP + ITP  (cytosol)
   Genes: peg.2277

45. Adenosine 5'-monophosphate phosphohydrolase, EC 3.1.3.5
   H2O + AMP -> Phosphate + H+ + Adenosine  (cytosol)
   Genes: peg.784

46. 1-(5-Phosphoribosyl)-5-amino-4-carboxyimidazole:L-aspartate ligase, EC 6.3.2.6
   ATP + L-Aspartate + 5'-Phosphoribosyl-4-carboxy-5-aminoimidazole -> ADP + Phosphate + 2 H+ + SAICAR  (cytosol)
   Genes: peg.646

47. Ribonucleotide reductase: ADP, EC 1.17.4.1
   ADP + trdrd -> H2O + dADP + trdox  (cytosol)
   Genes: peg.1742 and peg.1743 and peg.1741

48. ATP:AMP phosphotransferase, EC 2.7.4.3
   ATP + dAMP <-> ADP + dADP  (cytosol)
   Genes: peg.137

49. ATP:nucleoside-diphosphate phosphatransferase, EC 2.7.4.6
   ATP + dADP <-> ADP + dATP  (cytosol)
   Genes: peg.2277

50. Ribonucleotide reductase: GDP, EC 1.17.4.1
   GDP + trdrd -> H2O + dGDP + trdox  (cytosol)
   Genes: peg.1742 and peg.1743 and peg.1741

51. ATP:(d)GMP phosphotransferase, EC 2.7.4.8
   ATP + dGMP <-> ADP + dGDP  (cytosol)
   Genes: peg.1570

52. ATP:nucleoside-diphosphate phosphatransferase, EC 2.7.4.6
   ATP + dGDP <-> ADP + dGTP  (cytosol)
   Genes: peg.2277

53. ATP phosphohydrolase (protein-secreting), EC 3.6.1.3
   H2O + ATP -> ADP + Phosphate + H+  (cytosol)
   Genes: unknown gene

54. ATP:sulfate adenylyltransferase, EC 2.7.7.4
   ATP + Sulfate + H+ <-> PPi + APS  (cytosol)
   Genes: peg.1561

55. ATP:adenylylsulfate 3'-phosphotransferase, EC 2.7.1.25
   ATP + APS <-> ADP + 3-phosphoadenylylsulfate  (cytosol)
   Genes: peg.1562

56. ATP:deoxyadenosine 5'-phosphotransferase, EC 2.7.1.76
   ATP + Deoxyadenosine <-> ADP + dAMP  (cytosol)
   Genes: peg.14

57. 2'-Deoxyadenosine 5'-monophosphate phosphohydrolase, EC 3.1.3.5
   H2O + dAMP -> Phosphate + H+ + Deoxyadenosine  (cytosol)
   Genes: peg.784

58. ATP:deoxyguanosine 5'-phosphotransferase, EC 2.7.1.113
   ATP + Deoxyguanosine <-> ADP + dGMP  (cytosol)
   Genes: peg.15

59. 2'-Deoxyguanosine 5'-monophosphate phosphohydrolase, EC 3.1.3.5
   H2O + dGMP -> Phosphate + H+ + Deoxyguanosine  (cytosol)
   Genes: peg.784